Aromatic Acid Breakdown in an organism or community that the file does not name
Subsystem of P2_F2 (Mvgnu/glyclact), a genome-scale metabolic model of an organism or community that the file does not name. It holds 4 reactions and 5 genes.
The model file names no subsystems; reactions are grouped by the subsystem or pathway that their identifiers have in BiGG, VMH, KEGG or MetaCyc, so a group may be only a fragment of its pathway.

1. HPA permease (3HOXPACt2pp)
   3 Hydroxyphenylacetic acid C8H8O3 [periplasm] + H+ [periplasm] => 3 Hydroxyphenylacetic acid C8H8O3 [cytosol] + H+ [cytosol]
   Genes: GBIGEBHN_00264

2. HPA monooxygenase (3HPAOX), EC 1.14.13.3, 1.14.14.9
   3 Hydroxyphenylacetic acid C8H8O3 + H+ + Nicotinamide adenine dinucleotide - reduced + O2 => 3-4-Dihydroxyphenylacetate + H2O + Nicotinamide adenine dinucleotide  (cytosol)

3. OPET decarboxylase (OPETDC)
   5-Carboxy-2-oxohept-3-enedioate + H+ => 2-Hydroxyhepta-2-4-dienedioate + CO2  (cytosol)
   Genes: GBIGEBHN_00792

4. Phenylacetic acid transport via outer membrane porin (PACt1)
   Phenylacetic acid [extracellular space] <=> Phenylacetic acid [periplasm]
   Genes: GBIGEBHN_00655 or GBIGEBHN_00834 or GBIGEBHN_01073

Genes: GBIGEBHN_00264, GBIGEBHN_00792, GBIGEBHN_00655, GBIGEBHN_00834, GBIGEBHN_01073